Cardiolipin Biosynthesis CL(20:2(11Z,14Z)/14:0/20:3(11Z,14Z,17Z)/16:1(9Z)) (SMP0228946)

Organism: Homo sapiens
Category: Metabolite Pathway / Metabolic

Description:
Cardiolipin (CL) is an important component of the inner mitochondrial membrane where it constitutes about 20% of the total lipid composition. It is essential for the optimal function of numerous enzymes that are involved in mitochondrial energy metabolism (Wikipedia). Cardiolipin biosynthesis occurs mainly in the mitochondria, but there also exists an alternative synthesis route for CDP-diacylglycerol that takes place in the endoplasmic reticulum. This second route may supplement this pathway. All membrane-localized enzymes are coloured dark green in the image. First, dihydroxyacetone phosphate (or glycerone phosphate) from glycolysis is used by the cytosolic enzyme glycerol-3-phosphate dehydrogenase [NAD(+)] to synthesize sn-glycerol 3-phosphate. Second, the mitochondrial outer membrane enzyme glycerol-3-phosphate acyltransferase esterifies an acyl-group to the sn-1 position of sn-glycerol 3-phosphate to form 1-acyl-sn-glycerol 3-phosphate (lysophosphatidic acid or LPA). Third, the enzyme 1-acyl-sn-glycerol-3-phosphate acyltransferase converts LPA into phosphatidic acid (PA or 1,2-diacyl-sn-glycerol 3-phosphate) by esterifying an acyl-group to the sn-2 position of the glycerol backbone. PA is then transferred to the inner mitochondrial membrane to continue cardiolipin synthesis. Fourth, magnesium-dependent phosphatidate cytidylyltransferase catalyzes the conversion of PA into CDP-diacylglycerol. Fifth, CDP-diacylglycerol--glycerol-3-phosphate 3-phosphatidyltransferase synthesizes phosphatidylglycerophosphate (PGP). Sixth, phosphatidylglycerophosphatase and protein-tyrosine phosphatase dephosphorylates PGP to form phosphatidylglycerol (PG). Last, cardiolipin synthase catalyzes the synthesis of cardiolipin by transferring a phosphatidyl group from a second CDP-diacylglycerol to PG. It requires a divalent metal cation cofactor.

Reactions among these elements:
1. Dihydroxyacetone phosphate + NADH => Glycerol 3-phosphate + NAD; catalysed by Glycerol-3-phosphate dehydrogenase [NAD(+)], cytoplasmic (GPD1)
2. Eicosadienoyl-CoA + Glycerol 3-phosphate => Coenzyme A + LysoPA(20:2(11Z,14Z)/0:0); catalysed by Glycerol-3-phosphate acyltransferase (GPAM)

Proteins:
Glycerol-3-phosphate dehydrogenase [NAD(+)], cytoplasmic (GPD1, P21695); 1-Acyl-sn-glycerol-3-phosphate acyltransferase epsilon (AGPAT5, Q9NUQ2); Phosphatidate cytidylyltransferase 2 (CDS2, O95674); CDP-diacylglycerol--glycerol-3-phosphate 3-phosphatidyltransferase, mitochondrial (PGS1, Q32NB8); Phosphatidylglycerophosphatase and protein-tyrosine phosphatase 1 (PTPMT1, Q8WUK0); Cardiolipin synthase (CRLS1, Q9UJA2); Glycerol-3-phosphate acyltransferase

Genes in the diagram:
GPAM

Metabolites:
Coenzyme A; Cytidine monophosphate; Cytidine triphosphate; Dihydroxyacetone phosphate; Eicosadienoyl-CoA; Glycerol 3-phosphate; Hydrogen Ion; LysoPA(20:2(11Z,14Z)/0:0); NAD; NADH; PA(20:2(11Z,14Z)/14:0); PG(16:0/16:0); Phosphate; Pyrophosphate; Tetradecanoyl-CoA ; Water

References:
PMID 16678169, PMID 21173190, PMID 22409430, PMID 18238778, PMID 24549054, PMID 7772607, PMID 14702039, PMID 17974005